blankName (saracardoso/Metabolic_Models): Transport reactions (part 12 of 21)
Organism: Homo sapiens
4034 reactions and 586 genes.

reaction | equation | compartment | EC | gene rule | PMID
MAR00769 | glucosylceramide pool [cytosol] → glucosylceramide pool [lysosome] | several | - | - | - Closed in the default model.
MAR00791 | D-galactosyl-N-acylsphingosine [cytosol] ⇌ D-galactosyl-N-acylsphingosine [lysosome] | several | - | - | -
MAR00796 | SM pool [cytosol] → SM pool [lysosome] | several | - | - | - Closed in the default model.
MAR05249 | SM pool [lysosome] → SM pool [endoplasmic reticulum] | several | - | - | - Closed in the default model.
MAR00798 | sphingosine [cytosol] → sphingosine [lysosome] | several | - | - | - Closed in the default model.
MAR00802 | globotriaosylceramide [cytosol] → globotriaosylceramide [lysosome] | several | - | - | - Closed in the default model.
MAR00831 | GM1 [cytosol] → GM1 [lysosome] | several | - | - | - Closed in the default model.
MAR00913 | psychosine [cytosol] → psychosine [lysosome] | several | - | - | - Closed in the default model.
MAR00929 | PAPS [cytosol] → PAPS [lysosome] | several | - | - | - Closed in the default model.
MAR02087 | 4-hydroxy-17beta-estradiol [cytosol] → 4-hydroxy-17beta-estradiol [lysosome] | several | - | - | - Closed in the default model.
MAR02090 | 17beta-estradiol-3,4-semiquinone [cytosol] → 17beta-estradiol-3,4-semiquinone [lysosome] | several | - | - | - Closed in the default model.
MAR02101 | 17beta-estradiol-2,3-semiquinone [cytosol] → 17beta-estradiol-2,3-semiquinone [lysosome] | several | - | - | - Closed in the default model.
MAR03987 | chitobiose [extracellular] → chitobiose [lysosome] | several | - | - | 17267599 Closed in the default model.
MAR04887 | H2O [cytosol] → H2O [lysosome] | several | - | - | 3888072, 4684694
MAR04907 | ADP [lysosome] + ATP [cytosol] → ADP [cytosol] + ATP [lysosome] | several | - | NME1-NME2 or NME3 or NME4 or NME5 or NME7 or AK9 or NME6 or NME1 or NME2 | 1459, 18406340, 8132483, 14598172
MAR04962 | N-acetylglucosamine [lysosome] → N-acetylglucosamine [cytosol] | several | - | - | 3988731, 6706970, 7050120
MAR04960 | N-acetylglucosamine [cytosol] → N-acetylglucosamine [endoplasmic reticulum] | several | - | - | 3988731, 6706970, 7050120 Closed in the default model.
MAR05047 | Pi [lysosome] → Pi [cytosol] | several | - | SLC25A19 | 8691743
MAR05048 | arginine [lysosome] → arginine [cytosol] | several | - | SLC36A1 | 17466261, 7718542, 10049700, 10072483, 10391915, 10574970, 11004451, 11311135, 11389679, 11557028, 11564694, 11742812, 11827462, 12117417, 12824232, 14574404, 14770310, 7690540, 9751058, 9759917, 12883891, 16288981, 1904693, 4424190, 6432599, 9868191, 15465786, 16082501
MAR05049 | asparagine [lysosome] → asparagine [cytosol] | several | - | SLC36A1 | 11452978
MAR05050 | aspartate [lysosome] → aspartate [cytosol] | several | - | SLC36A1 | -
MAR05051 | cysteine [lysosome] → cysteine [cytosol] | several | - | SLC36A1 | 911815
MAR05052 | glutamine [lysosome] → glutamine [cytosol] | several | - | SLC36A1 | 11311135, 11742806, 15280038, 16785209, 9829974
MAR05053 | glycine [lysosome] → glycine [cytosol] | several | - | SLC36A1 | 16171773, 911815 Closed in the default model.
MAR05054 | histidine [lysosome] → histidine [cytosol] | several | - | SLC36A1 | 14770310, 11004451, 15465786, 16082501, 17466261, 7718542, 10049700, 10072483, 10391915, 10574970, 11311135, 11389679, 11557028, 11564694, 11742812, 11827462, 12117417, 12824232, 14574404, 7690540, 9751058, 9759917, 12883891, 16288981, 1904693, 4424190, 6432599, 9868191 Closed in the default model.
MAR05055 | leucine [lysosome] → leucine [cytosol] | several | - | SLC36A1 | 911815, 12930836, 16288981
MAR05056 | lysine [lysosome] → lysine [cytosol] | several | - | SLC36A1 | 17466261, 7718542, 10049700, 10072483, 10391915, 10574970, 11004451, 11311135, 11389679, 11557028, 11564694, 11742812, 11827462, 12117417, 12824232, 14574404, 14770310, 7690540, 9751058, 9759917, 12883891, 16288981, 1904693, 4424190, 6432599, 9868191, 15465786, 16082501
MAR05057 | methionine [lysosome] → methionine [cytosol] | several | - | SLC36A1 | 12930836, 16288981, 911815, 10049700, 10574970, 11389679, 11557028, 11564694, 12824232, 14574404
MAR05058 | phenylalanine [lysosome] → phenylalanine [cytosol] | several | - | SLC36A1 | 10049700, 10574970, 11389679, 11557028, 11564694, 12824232, 14574404
MAR05059 | proline [lysosome] → proline [cytosol] | several | - | SLC36A1 | 11004451, 911815 Closed in the default model.
MAR05060 | serine [lysosome] → serine [cytosol] | several | - | SLC36A1 | 11004451, 911815
MAR05061 | tryptophan [lysosome] → tryptophan [cytosol] | several | - | SLC36A1 | -
MAR05062 | tyrosine [lysosome] → tyrosine [cytosol] | several | - | OCA2 or SLC36A1 | 12930836, 16288981, 911815, 10049700, 10574970, 11389679, 11557028, 11564694, 12824232, 14574404
MAR05063 | valine [lysosome] → valine [cytosol] | several | - | SLC36A1 | -
MAR05064 | alanine [lysosome] → alanine [cytosol] | several | - | SLC36A1 | 4684694, 911815 Closed in the default model.
MAR05065 | isoleucine [lysosome] → isoleucine [cytosol] | several | - | SLC36A1 | 11004451, 11078698, 11311135, 11742806, 16785209, 911815
MAR05066 | threonine [lysosome] → threonine [cytosol] | several | - | SLC36A1 | 911815
MAR05067 | glutamate [lysosome] → glutamate [cytosol] | several | - | SLC36A1 | -
MAR05226 | GM2A [cytosol] → GM2A [lysosome] | several | - | - | - Closed in the default model.
MAR05228 | apocytochrome-C [cytosol] → apocytochrome-C [lysosome] | several | - | - | - Closed in the default model.
MAR05230 | LPL [cytosol] → LPL [lysosome] | several | - | - | - Closed in the default model.
MAR07199 | [protein]-L-serine [cytosol] → [protein]-L-serine [lysosome] | several | - | - | - Closed in the default model.
MAR07198 | [protein]-L-serine [lysosome] ⇌ [protein]-L-serine [endoplasmic reticulum] | several | - | - | -
MAR07432 | [protein]-L-serine [Golgi apparatus] ⇌ [protein]-L-serine [lysosome] | several | - | - | -
MAR07252 | D-xylose [lysosome] → D-xylose [cytosol] | several | - | - | -
MAR08867 | D-xylose [cytosol] ⇌ D-xylose [extracellular] | several | - | SLC2A3 | -
MAR07283 | [protein]-L-asparagine [cytosol] → [protein]-L-asparagine [lysosome] | several | - | - | - Closed in the default model.
MAR07284 | [protein]-L-asparagine [lysosome] ⇌ [protein]-L-asparagine [endoplasmic reticulum] | several | - | - | -
MAR07430 | mannose [lysosome] → mannose [cytosol] | several | - | - | -
MAR04973 | mannose [cytosol] ⇌ mannose [extracellular] | several | - | SLC2A3 or SLC2A1 or SLC2A2 | 12750891
MAR04975 | mannose [extracellular] + Na+ [extracellular] → mannose [cytosol] + Na+ [cytosol] | several | - | SLC5A9 | - Closed in the default model.
MAR07470 | UDP-N-acetyl-D-galactosamine [cytosol] ⇌ UDP-N-acetyl-D-galactosamine [lysosome] | several | - | - | -
MAR07711 | AMP [cytosol] → AMP [lysosome] | several | - | - | - Closed in the default model.
MAR07720 | CMP [cytosol] → CMP [lysosome] | several | - | - | - Closed in the default model.
MAR07724 | dTMP [cytosol] → dTMP [lysosome] | several | - | - | - Closed in the default model.
MAR07730 | CoA [cytosol] → CoA [lysosome] | several | - | - | - Closed in the default model.
MAR07732 | dephospho-CoA [cytosol] → dephospho-CoA [lysosome] | several | - | - | - Closed in the default model.
MAR07762 | H2O2 [cytosol] → H2O2 [lysosome] | several | - | - | - Closed in the default model.
MAR07799 | ATP [cytosol] + 3 H+ [cytosol] + H2O [cytosol] → ADP [cytosol] + 4 H+ [lysosome] + Pi [cytosol] | several | - | ATP6V0A1 or ATP6V1H or ATP6AP1 or ATP6V0A4 or TCIRG1 or ATP6V0B or ATP6V0D2 or ATP6V0D1 or ATP6V0A2 or ATP6V0C | - Closed in the default model.
MAR07907 | de-Fuc form of PA6 [extracellular] → de-Fuc form of PA6 [lysosome] | several | - | - | -
MAR07927 | 10-formyl-THF [cytosol] → 10-formyl-THF [lysosome] | several | - | - | - Closed in the default model.
MAR08118 | pentaglutamyl-folate(DHF) [cytosol] → pentaglutamyl-folate(DHF) [lysosome] | several | - | - | - Closed in the default model.
MAR08131 | dihydrofolate [cytosol] → dihydrofolate [lysosome] | several | - | - | - Closed in the default model.
MAR08196 | beta-GalNAc-globoside [cytosol] → beta-GalNAc-globoside [lysosome] | several | - | - | - Closed in the default model.
MAR08200 | alpha-GalNAc-globoside [cytosol] ⇌ alpha-GalNAc-globoside [lysosome] | several | - | - | -
MAR08203 | globoside [cytosol] → globoside [lysosome] | several | - | - | - Closed in the default model.
MAR08208 | sulfatide galactocerebroside [cytosol] ⇌ sulfatide galactocerebroside [lysosome] | several | - | - | -
MAR08216 | digalactosylceramide [cytosol] → digalactosylceramide [lysosome] | several | - | - | - Closed in the default model.
MAR08370 | N-acetylgalactosamine [lysosome] → N-acetylgalactosamine [cytosol] | several | - | - | -
MAR08193 | N-acetylgalactosamine [cytosol] → N-acetylgalactosamine [Golgi apparatus] | several | - | - | - Closed in the default model.
MAR11322: N-Acetylgalactosamine Export | N-acetylgalactosamine [cytosol] → N-acetylgalactosamine [extracellular] | several | - | - | 25901891 Closed in the default model.
MAR08588 | maltose [cytosol] → maltose [lysosome] | several | - | - | - Closed in the default model.
MAR08590 | maltotriose [cytosol] → maltotriose [lysosome] | several | - | - | - Closed in the default model.
MAR08753 | methanol [cytosol] → methanol [lysosome] | several | - | - | - Closed in the default model.
MAR08765 | galactose [lysosome] → galactose [cytosol] | several | - | - | -
MAR04858 | galactose [cytosol] → galactose [extracellular] | several | - | SLC2A3 or SLC2A1 or SLC2A8 or SLC2A2 or SLC2A10 | 11780753, 11882499, 12750891, 16669350, 1701966, 3399500 Closed in the default model.
MAR08876 | galactose [extracellular] + Na+ [extracellular] → galactose [cytosol] + Na+ [cytosol] | several | - | SLC5A9 | - Closed in the default model.
MAR11410: D-Galactose Transport via Proton Symport | galactose [extracellular] + 2 H+ [extracellular] ⇌ galactose [cytosol] + 2 H+ [cytosol] | several | 2.4.1.92 | SLC5A1 | 11024018, 11034615, 12748858, 2490366, 8063771
MAR08877 | galactose [extracellular] + 2 Na+ [extracellular] → galactose [cytosol] + 2 Na+ [cytosol] | several | - | SLC5A1 | - Closed in the default model.
MAR06894: Transport of D-Galactose from Extracellular Space to Cytosol of Mucosal Cells in Small Intestine | ATP [cytosol] + galactose [extracellular] + H2O [cytosol] + 2 Na+ [extracellular] → ADP [cytosol] + galactose [cytosol] + H+ [cytosol] + 2 Na+ [cytosol] + Pi [cytosol] | several | - | SLC5A1 | 20522896, 14642859 Closed in the default model.
MAR08858 | UDP [cytosol] ⇌ UDP [lysosome] | several | - | - | -
MAR08875 | 6-deoxy-L-galactose [lysosome] → 6-deoxy-L-galactose [cytosol] | several | - | - | -
MAR08885 | glucose [lysosome] → glucose [cytosol] | several | - | - | - Closed in the default model.
MAR05029 | glucose [cytosol] ⇌ glucose [extracellular] | several | - | SLC2A3 or SLC2A9 or SLC2A1 or SLC2A11 or SLC2A8 or SLC5A2 or SLC2A5 or SLC2A12 or SLC2A6 or SLC2A2 or SLC2A14 or SLC2A4 or SLC2A7 or SLC2A10 | 11780753, 11780754, 11882499, 16314530, 16669350, 9770484
MAR05450 | glucose [extracellular] + Na+ [extracellular] → glucose [cytosol] + Na+ [cytosol] | several | - | SLC5A9 or SLC5A2 or SLC5A12 or SLC5A10 or SLC5A11 | 12748858 Closed in the default model.
MAR07675 | glucose [cytosol] ⇌ glucose [Golgi apparatus] | several | - | SLC2A1 | -
MAR05027 | glucose [cytosol] ⇌ glucose [endoplasmic reticulum] | several | - | SLC2A1 | 11780753, 11780754, 11882499, 16314530, 16669350, 9770484
MAR01377: Glucose Transport via Membrane Vesicle | glucose [endoplasmic reticulum] → glucose [extracellular] | several | 3.2.1.31 | - | 11882499 Closed in the default model.
MAR08884 | glucose [extracellular] + 2 Na+ [extracellular] → glucose [cytosol] + 2 Na+ [cytosol] | several | - | SLC5A1 | - Closed in the default model.
MAR01378: Transport of D-Glucose  via Proton Symport | glucose [extracellular] + 2 H+ [extracellular] → glucose [cytosol] + 2 H+ [cytosol] | several | 3.2.1.50 | SLC5A1 | 11024018, 11034615, 12748858, 2490366, 8063771 Closed in the default model.
MAR06895: Transport of D-Glucose from Extracellular Space to Cytosol of Mucosal Cells in Small Intestine | ATP [cytosol] + glucose [extracellular] + H2O [cytosol] + 2 Na+ [extracellular] → ADP [cytosol] + glucose [cytosol] + H+ [cytosol] + 2 Na+ [cytosol] + Pi [cytosol] | several | - | SLC5A1 | 20522896, 14642859 Closed in the default model.
MAR08908 | H+ [cytosol] + L-iduronic acid [cytosol] ⇌ H+ [lysosome] + L-iduronic acid [lysosome] | several | - | SLC17A5 | -
MAR09672 | fatty acid pool [lysosome] → fatty acid pool [cytosol] | several | - | - | - Closed in the default model.
MAR08720 | fatty acid pool [cytosol] → fatty acid pool [extracellular] | several | - | - | - Closed in the default model.
MAR10039: fatty acid pool transport (Cytosol to Peroxisome) | fatty acid pool [cytosol] ⇌ fatty acid pool [peroxisome] | several | - | - | -
MAR00612 | CDP-diacylglycerol-LD-PI pool [lysosome] → CDP-diacylglycerol-LD-PI pool [endoplasmic reticulum] | several | - | - | - Closed in the default model.
MAR04961 | N-acetylglucosamine [lysosome] → N-acetylglucosamine [endoplasmic reticulum] | several | - | - | 3988731, 6706970, 7050120 Closed in the default model.
MAR05250 | PI pool [lysosome] → PI pool [endoplasmic reticulum] | several | - | - | - Closed in the default model.
MAR05251 | PC-LD pool [lysosome] → PC-LD pool [endoplasmic reticulum] | several | - | - | - Closed in the default model.
MAR05252 | PE-LD pool [lysosome] → PE-LD pool [endoplasmic reticulum] | several | - | - | - Closed in the default model.
MAR07178: Transport of Lysophosphatidylethanolamine | 2 PE-LD pool [cytosol] ⇌ 2 PE-LD pool [endoplasmic reticulum] | several | - | FABP1 | 9555061, 18511927, 9054409, 9082452, 19019918
MAR05253 | PS-LD pool [lysosome] → PS-LD pool [endoplasmic reticulum] | several | - | - | - Closed in the default model.
MAR05255 | 2-lysolecithin pool [lysosome] → 2-lysolecithin pool [endoplasmic reticulum] | several | - | - | - Closed in the default model.
MAR09738 | (10Z)-heptadecenoic acid [lysosome] → (10Z)-heptadecenoic acid [cytosol] | several | - | - | -
MAR09739 | (11Z,14Z)-eicosadienoic acid [lysosome] → (11Z,14Z)-eicosadienoic acid [cytosol] | several | - | - | -
MAR09740 | (11Z,14Z,17Z)-eicosatrienoic acid [lysosome] → (11Z,14Z,17Z)-eicosatrienoic acid [cytosol] | several | - | - | -
MAR09741 | (13Z)-eicosenoic acid [lysosome] → (13Z)-eicosenoic acid [cytosol] | several | - | - | -
MAR09742 | (13Z)-octadecenoic acid [lysosome] → (13Z)-octadecenoic acid [cytosol] | several | - | - | -
MAR09743 | (13Z,16Z)-docosadienoic acid [lysosome] → (13Z,16Z)-docosadienoic acid [cytosol] | several | - | - | -
MAR09744 | (4Z,7Z,10Z,13Z,16Z)-DPA [lysosome] → (4Z,7Z,10Z,13Z,16Z)-DPA [cytosol] | several | - | - | -
MAR09745 | (6Z,9Z)-octadecadienoic acid [lysosome] → (6Z,9Z)-octadecadienoic acid [cytosol] | several | - | - | -
MAR09746 | (6Z,9Z,12Z,15Z,18Z)-TPA [lysosome] → (6Z,9Z,12Z,15Z,18Z)-TPA [cytosol] | several | - | - | -
MAR09747 | (6Z,9Z,12Z,15Z,18Z,21Z)-THA [lysosome] → (6Z,9Z,12Z,15Z,18Z,21Z)-THA [cytosol] | several | - | - | -
MAR09748 | (7Z)-octadecenoic acid [lysosome] → (7Z)-octadecenoic acid [cytosol] | several | - | - | -
MAR09749 | (7Z)-tetradecenoic acid [lysosome] → (7Z)-tetradecenoic acid [cytosol] | several | - | - | -
MAR09750 | (9E)-tetradecenoic acid [lysosome] → (9E)-tetradecenoic acid [cytosol] | several | - | - | -
MAR09751 | (9Z,12Z,15Z,18Z)-TTA [lysosome] → (9Z,12Z,15Z,18Z)-TTA [cytosol] | several | - | - | -
MAR09752 | (9Z,12Z,15Z,18Z,21Z)-TPA [lysosome] → (9Z,12Z,15Z,18Z,21Z)-TPA [cytosol] | several | - | - | -
MAR09753 | 10,13,16,19-docosatetraenoic acid [lysosome] → 10,13,16,19-docosatetraenoic acid [cytosol] | several | - | - | -
MAR09754 | 10,13,16-docosatriynoic acid [lysosome] → 10,13,16-docosatriynoic acid [cytosol] | several | - | - | -
MAR09755 | 12,15,18,21-tetracosatetraenoic acid [lysosome] → 12,15,18,21-tetracosatetraenoic acid [cytosol] | several | - | - | -
MAR09756 | 13,16,19-docosatrienoic acid [lysosome] → 13,16,19-docosatrienoic acid [cytosol] | several | - | - | -
MAR09757 | 7-palmitoleic acid [lysosome] → 7-palmitoleic acid [cytosol] | several | - | - | -
MAR09758 | 8,11-eicosadienoic acid [lysosome] → 8,11-eicosadienoic acid [cytosol] | several | - | - | -
MAR09759 | 9-eicosenoic acid [lysosome] → 9-eicosenoic acid [cytosol] | several | - | - | -
MAR09760 | 9-heptadecylenic acid [lysosome] → 9-heptadecylenic acid [cytosol] | several | - | - | -
MAR09761 | adrenic acid [lysosome] → adrenic acid [cytosol] | several | - | - | -
MAR09762 | arachidonate [lysosome] → arachidonate [cytosol] | several | - | - | -
MAR09763 | behenic acid [lysosome] → behenic acid [cytosol] | several | - | - | -
MAR09764 | cerotic acid [lysosome] → cerotic acid [cytosol] | several | - | - | -
MAR09765 | cis-cetoleic acid [lysosome] → cis-cetoleic acid [cytosol] | several | - | - | -
MAR09766 | cis-erucic acid [lysosome] → cis-erucic acid [cytosol] | several | - | - | -
MAR09767 | cis-gondoic acid [lysosome] → cis-gondoic acid [cytosol] | several | - | - | -
MAR09768 | cis-vaccenic acid [lysosome] → cis-vaccenic acid [cytosol] | several | - | - | -
MAR09769 | DHA [lysosome] → DHA [cytosol] | several | - | - | -
MAR09770 | dihomo-gamma-linolenate [lysosome] → dihomo-gamma-linolenate [cytosol] | several | - | - | -
MAR09771 | DPA [lysosome] → DPA [cytosol] | several | - | - | -
MAR09772 | eicosanoate [lysosome] → eicosanoate [cytosol] | several | - | - | -
MAR09773 | elaidate [lysosome] → elaidate [cytosol] | several | - | - | -
MAR09774 | EPA [lysosome] → EPA [cytosol] | several | - | - | -
MAR09775 | gamma-linolenate [lysosome] → gamma-linolenate [cytosol] | several | - | - | -
MAR09776 | henicosanoic acid [lysosome] → henicosanoic acid [cytosol] | several | - | - | -
MAR09777 | lauric acid [lysosome] → lauric acid [cytosol] | several | - | - | -
MAR09778 | lignocerate [lysosome] → lignocerate [cytosol] | several | - | - | -
MAR09779 | linoleate [lysosome] → linoleate [cytosol] | several | - | - | -
MAR09780 | linolenate [lysosome] → linolenate [cytosol] | several | - | - | - Closed in the default model.
MAR09781 | margaric acid [lysosome] → margaric acid [cytosol] | several | - | - | -
MAR09782 | mead acid [lysosome] → mead acid [cytosol] | several | - | - | -
MAR09783 | myristic acid [lysosome] → myristic acid [cytosol] | several | - | - | -
MAR09784 | nervonic acid [lysosome] → nervonic acid [cytosol] | several | - | - | -
MAR00339 | ATP [cytosol] + H2O [cytosol] + nervonic acid [cytosol] → ADP [cytosol] + H+ [cytosol] + nervonic acid [extracellular] + Pi [cytosol] | several | - | ABCA1 | - Closed in the default model.
MAR00336 | nervonic acid [extracellular] → nervonic acid [cytosol] | several | - | SLC27A6 or FABP3 or SLC27A1 or CD36 or SLC27A3 or FABP2 or FABP1 or FABP7 or FABP5 or SLC27A4 or FABP6 or FABP4 or FABP12 or FABP9 | -
MAR08947 | Na+ [extracellular] + nervonic acid [extracellular] → Na+ [cytosol] + nervonic acid [cytosol] | several | 6.2.1.- | SLC27A6 or SLC27A1 or SLC27A3 or SLC27A4 | - Closed in the default model.
MAR11581: Transport of 15-Tetracosenoate, Diffusion | ATP [cytosol] + H2O [cytosol] + nervonic acid [extracellular] → ADP [cytosol] + H+ [cytosol] + nervonic acid [cytosol] + Pi [cytosol] | several | - | SLC27A5 or SLC27A6 or SLC27A1 or SLC27A2 or SLC27A3 or SLC27A4 | 16868315, 17901542, 16357361, 17495600 Closed in the default model.
MAR09785 | nonadecylic acid [lysosome] → nonadecylic acid [cytosol] | several | - | - | -
MAR00281 | ATP [cytosol] + H2O [cytosol] + nonadecylic acid [cytosol] → ADP [cytosol] + H+ [cytosol] + nonadecylic acid [extracellular] + Pi [cytosol] | several | - | ABCA1 | - Closed in the default model.
MAR00278 | nonadecylic acid [extracellular] → nonadecylic acid [cytosol] | several | - | SLC27A6 or FABP3 or SLC27A1 or CD36 or SLC27A3 or FABP2 or FABP1 or FABP7 or FABP5 or SLC27A4 or FABP6 or FABP4 or FABP12 or FABP9 | -
MAR09786 | oleate [lysosome] → oleate [cytosol] | several | - | - | -
MAR00265 | ATP [cytosol] + H2O [cytosol] + oleate [cytosol] → ADP [cytosol] + H+ [cytosol] + oleate [extracellular] + Pi [cytosol] | several | - | ABCA1 | 16858612
MAR00262 | oleate [extracellular] → oleate [cytosol] | several | - | SLC27A6 or FABP3 or SLC27A1 or CD36 or SLC27A3 or FABP2 or FABP1 or FABP7 or FABP5 or SLC27A4 or FABP6 or FABP4 or FABP12 or FABP9 | 12883891, 12856180, 11023036, 1554704, 18021224, 4553030, 793184, 8725559, 8781017, 12739169 Closed in the default model.
MAR08940 | Na+ [extracellular] + oleate [extracellular] → Na+ [cytosol] + oleate [cytosol] | several | 6.2.1.- | SLC27A6 or SLC27A1 or SLC27A3 or SLC27A4 | - Closed in the default model.
MAR07156: Uptake of Octadecenoate | ATP [cytosol] + CoA [cytosol] + oleate [extracellular] → AMP [cytosol] + oleoyl-CoA [cytosol] + PPi [cytosol] | several | - | SLC27A4 | 10518211, 20086080, 12856180, 26635907 Closed in the default model.
MAR01562: Fatty Acid Intracellular Transport | oleoyl-CoA [cytosol] ⇌ oleoyl-CoA [peroxisome] | several | - | - | -
MAR02377: Postulated Transport Reaction | oleoyl-CoA [cytosol] → oleoyl-CoA [mitochondria] | several | 2.3.1.86 | - | - Closed in the default model.
MAR09787 | omega-3-arachidonic acid [lysosome] → omega-3-arachidonic acid [cytosol] | several | - | - | -
MAR00359 | ATP [cytosol] + H2O [cytosol] + omega-3-arachidonic acid [cytosol] → ADP [cytosol] + H+ [cytosol] + omega-3-arachidonic acid [extracellular] + Pi [cytosol] | several | - | ABCA1 | - Closed in the default model.
MAR00356 | omega-3-arachidonic acid [extracellular] → omega-3-arachidonic acid [cytosol] | several | - | SLC27A6 or FABP3 or SLC27A1 or CD36 or SLC27A3 or FABP2 or FABP1 or FABP7 or FABP5 or SLC27A4 or FABP6 or FABP4 or FABP12 or FABP9 | -
MAR09788 | palmitate [lysosome] → palmitate [cytosol] | several | - | - | -
MAR09789 | palmitolate [lysosome] → palmitolate [cytosol] | several | - | - | -
MAR09790 | pentadecylic acid [lysosome] → pentadecylic acid [cytosol] | several | - | - | -
MAR00215 | ATP [cytosol] + H2O [cytosol] + pentadecylic acid [cytosol] → ADP [cytosol] + H+ [cytosol] + pentadecylic acid [extracellular] + Pi [cytosol] | several | - | ABCA1 | - Closed in the default model.
MAR00212 | pentadecylic acid [extracellular] → pentadecylic acid [cytosol] | several | - | SLC27A6 or FABP3 or SLC27A1 or CD36 or SLC27A3 or FABP2 or FABP1 or FABP7 or FABP5 or SLC27A4 or FABP6 or FABP4 or FABP12 or FABP9 | -
MAR09791 | physeteric acid [lysosome] → physeteric acid [cytosol] | several | - | - | -
MAR00211 | ATP [cytosol] + H2O [cytosol] + physeteric acid [cytosol] → ADP [cytosol] + H+ [cytosol] + physeteric acid [extracellular] + Pi [cytosol] | several | - | ABCA1 | -
MAR00208 | physeteric acid [extracellular] → physeteric acid [cytosol] | several | - | SLC27A6 or FABP3 or SLC27A1 or CD36 or SLC27A3 or FABP2 or FABP1 or FABP7 or FABP5 or SLC27A4 or FABP6 or FABP4 or FABP12 or FABP9 | - Closed in the default model.
MAR09792 | stearate [lysosome] → stearate [cytosol] | several | - | - | -
MAR00253 | ATP [cytosol] + H2O [cytosol] + stearate [cytosol] → ADP [cytosol] + H+ [cytosol] + Pi [cytosol] + stearate [extracellular] | several | - | ABCA1 | 16858612
MAR00248 | stearate [extracellular] → stearate [cytosol] | several | - | SLC27A6 or FABP3 or SLC27A1 or CD36 or SLC27A3 or FABP2 or FABP1 or FABP7 or FABP5 or SLC27A4 or FABP6 or FABP4 or FABP12 or FABP9 | 12883891, 12856180, 11023036, 1554704, 18021224, 4553030, 793184, 8725559, 8781017, 12739169 Closed in the default model.
MAR08941 | Na+ [extracellular] + stearate [extracellular] → Na+ [cytosol] + stearate [cytosol] | several | 6.2.1.- | SLC27A6 or SLC27A1 or SLC27A3 or SLC27A4 | - Closed in the default model.
MAR08983: Uptake of Octadecanoate (N-C18:0) | ATP [cytosol] + CoA [cytosol] + stearate [extracellular] → AMP [cytosol] + PPi [cytosol] + stearoyl-CoA [cytosol] | several | - | - | 10518211, 20086080, 12856180, 26635907 Closed in the default model.
MAR01719: Fatty Acid Intracellular Transport | stearoyl-CoA [cytosol] ⇌ stearoyl-CoA [peroxisome] | several | 2.4.99.7 | - | -
MAR06812: Transport of Stearoyl Coenzyme A from Cytosol to Peroxisomes | ATP [cytosol] + H2O [cytosol] + stearoyl-CoA [cytosol] → ADP [cytosol] + H+ [cytosol] + Pi [cytosol] + stearoyl-CoA [peroxisome] | several | - | ABCD1 | -
MAR09793 | stearidonic acid [lysosome] → stearidonic acid [cytosol] | several | - | SLC27A5 | - Closed in the default model.
MAR00355 | ATP [cytosol] + H2O [cytosol] + stearidonic acid [cytosol] → ADP [cytosol] + H+ [cytosol] + Pi [cytosol] + stearidonic acid [extracellular] | several | - | ABCA1 | - Closed in the default model.
MAR00352 | stearidonic acid [extracellular] → stearidonic acid [cytosol] | several | - | SLC27A6 or FABP3 or SLC27A1 or CD36 or SLC27A3 or FABP2 or FABP1 or FABP7 or FABP5 or SLC27A4 or FABP6 or FABP4 or FABP12 or FABP9 | -
MAR09794 | tricosanoic acid [lysosome] → tricosanoic acid [cytosol] | several | - | - | -
MAR00329 | ATP [cytosol] + H2O [cytosol] + tricosanoic acid [cytosol] → ADP [cytosol] + H+ [cytosol] + Pi [cytosol] + tricosanoic acid [extracellular] | several | - | ABCA1 | -
MAR00326 | tricosanoic acid [extracellular] → tricosanoic acid [cytosol] | several | - | SLC27A6 or FABP3 or SLC27A1 or CD36 or SLC27A3 or FABP2 or FABP1 or FABP7 or FABP5 or SLC27A4 or FABP6 or FABP4 or FABP12 or FABP9 | - Closed in the default model.
MAR09795 | tridecylic acid [lysosome] → tridecylic acid [cytosol] | several | - | - | -
MAR00194 | ATP [cytosol] + H2O [cytosol] + tridecylic acid [cytosol] → ADP [cytosol] + H+ [cytosol] + Pi [cytosol] + tridecylic acid [extracellular] | several | - | ABCA1 | - Closed in the default model.
MAR00191 | tridecylic acid [extracellular] → tridecylic acid [cytosol] | several | - | SLC27A6 or FABP3 or SLC27A1 or CD36 or SLC27A3 or FABP2 or FABP1 or FABP7 or FABP5 or SLC27A4 or FABP6 or FABP4 or FABP12 or FABP9 | -
MAR09796 | ximenic acid [lysosome] → ximenic acid [cytosol] | several | - | - | -
MAR00347 | ATP [cytosol] + H2O [cytosol] + ximenic acid [cytosol] → ADP [cytosol] + H+ [cytosol] + Pi [cytosol] + ximenic acid [extracellular] | several | - | ABCA1 | - Closed in the default model.
MAR00344 | ximenic acid [extracellular] → ximenic acid [cytosol] | several | - | SLC27A6 or FABP3 or SLC27A1 or CD36 or SLC27A3 or FABP2 or FABP1 or FABP7 or FABP5 or SLC27A4 or FABP6 or FABP4 or FABP12 or FABP9 | -
MAR00731 | ceramide pool [cytosol] → ceramide pool [Golgi apparatus] | several | - | CERT1 | - Closed in the default model.
MAR00732 | CoA [cytosol] → CoA [Golgi apparatus] | several | - | - | - Closed in the default model.
MAR00918 | UDP-galactose [cytosol] + UMP [Golgi apparatus] ⇌ UDP-galactose [Golgi apparatus] + UMP [cytosol] | several | - | SLC35A3 or SLC35D2 or SLC35B4 or SLC35D2-HSD17B3 | -
MAR07715 | UMP [cytosol] → UMP [lysosome] | several | - | - | - Closed in the default model.
MAR07204 | UDP-glucuronate [cytosol] + UMP [Golgi apparatus] ⇌ UDP-glucuronate [Golgi apparatus] + UMP [cytosol] | several | - | - | -
MAR07433 | UDP-N-acetyl-D-galactosamine [cytosol] + UMP [Golgi apparatus] ⇌ UDP-N-acetyl-D-galactosamine [Golgi apparatus] + UMP [cytosol] | several | - | SLC35A2 | -
MAR07434 | UDP-N-acetylglucosamine [cytosol] + UMP [Golgi apparatus] ⇌ UDP-N-acetylglucosamine [Golgi apparatus] + UMP [cytosol] | several | - | SLC35D2 or SLC35D2-HSD17B3 | -
MAR04879 | UDP-glucose [cytosol] + UMP [endoplasmic reticulum] ⇌ UDP-glucose [endoplasmic reticulum] + UMP [cytosol] | several | - | - | 9759482
MAR04880 | UDP-glucuronate [cytosol] + UMP [endoplasmic reticulum] ⇌ UDP-glucuronate [endoplasmic reticulum] + UMP [cytosol] | several | - | SLC35D1 | 9759482
MAR08859 | UMP [cytosol] → UMP [endoplasmic reticulum] | several | - | - | - Closed in the default model.
MAR04881 | UDP-N-acetylglucosamine [cytosol] + UMP [endoplasmic reticulum] → UDP-N-acetylglucosamine [endoplasmic reticulum] + UMP [cytosol] | several | - | SLC35D2 or SLC35D2-HSD17B3 | 12759756, 17466261, 9759482 Closed in the default model.
MAR06385 | UDP-galactose [cytosol] + UMP [endoplasmic reticulum] → UDP-galactose [endoplasmic reticulum] + UMP [cytosol] | several | - | SLC35A2 | 12759756
MAR04892 | H2O [cytosol] ⇌ H2O [Golgi apparatus] | several | - | - | -
MAR04955 | disialyl-T antigen [Golgi apparatus] → disialyl-T antigen [cytosol] | several | - | - | - Closed in the default model.
MAR07173 | disialyl-T antigen [cytosol] → disialyl-T antigen [extracellular] | several | - | - | - Closed in the default model.
MAR07201 | Xyl-L-Ser-[protein] [endoplasmic reticulum] → Xyl-L-Ser-[protein] [Golgi apparatus] | several | - | - | -
MAR07431 | [protein]-L-serine [cytosol] → [protein]-L-serine [Golgi apparatus] | several | - | - | - Closed in the default model.
MAR07437 | sialyl-Tn antigen [Golgi apparatus] → sialyl-Tn antigen [cytosol] | several | - | - | - Closed in the default model.
MAR07184 | sialyl-Tn antigen [cytosol] → sialyl-Tn antigen [extracellular] | several | - | - | - Closed in the default model.
MAR07693 | CMP [Golgi apparatus] + CMP-N-acetylneuraminate [cytosol] ⇌ CMP [cytosol] + CMP-N-acetylneuraminate [Golgi apparatus] | several | - | SLC35A1 | -
MAR07740 | PAPS [cytosol] ⇌ PAPS [Golgi apparatus] | several | - | SLC35B2 | -
MAR07743 | GDP [cytosol] + H+ [cytosol] ⇌ GDP [Golgi apparatus] + H+ [Golgi apparatus] | several | - | KPNA6 or XPO7 or XPO6 | -
MAR07793 | H+ [cytosol] ⇌ H+ [Golgi apparatus] | several | - | - | -
MAR08084 | cGMP [cytosol] → cGMP [Golgi apparatus] | several | - | - | - Closed in the default model.
MAR08086 | cAMP [cytosol] → cAMP [Golgi apparatus] | several | - | - | - Closed in the default model.
MAR08146 | glucosylceramide pool [cytosol] → glucosylceramide pool [Golgi apparatus] | several | - | CERT1 | - Closed in the default model.
MAR08153 | gal-glcnac-gal-globoside [cytosol] → gal-glcnac-gal-globoside [Golgi apparatus] | several | - | - | - Closed in the default model.
MAR08157 | sialyl(1,3)-sialyl(2,6)-galactosylgloboside [cytosol] → sialyl(1,3)-sialyl(2,6)-galactosylgloboside [Golgi apparatus] | several | - | - | - Closed in the default model.
MAR08160 | sialyl(2,3)-sialyl(2,6)-galactosylgloboside [cytosol] → sialyl(2,3)-sialyl(2,6)-galactosylgloboside [Golgi apparatus] | several | - | - | - Closed in the default model.
MAR08163 | disialylgalactosylgloboside [cytosol] ⇌ disialylgalactosylgloboside [Golgi apparatus] | several | - | - | -
MAR08195 | beta-GalNAc-globoside [cytosol] → beta-GalNAc-globoside [Golgi apparatus] | several | - | - | - Closed in the default model.
MAR08199 | alpha-GalNAc-globoside [cytosol] ⇌ alpha-GalNAc-globoside [Golgi apparatus] | several | - | - | -
MAR08205 | D-galactosyl-N-acylsphingosine [cytosol] ⇌ D-galactosyl-N-acylsphingosine [Golgi apparatus] | several | - | - | -
MAR08207 | sulfatide galactocerebroside [cytosol] ⇌ sulfatide galactocerebroside [Golgi apparatus] | several | - | - | -
MAR08213 | digalactosylceramidesulfate [cytosol] → digalactosylceramidesulfate [Golgi apparatus] | several | - | - | - Closed in the default model.
MAR08215 | digalactosylceramide [cytosol] → digalactosylceramide [Golgi apparatus] | several | - | - | - Closed in the default model.
MAR08222 | fucosyl-galactosylgloboside [cytosol] → fucosyl-galactosylgloboside [Golgi apparatus] | several | - | - | - Closed in the default model.
MAR08230 | 9-O-acetylated-GD3 [cytosol] → 9-O-acetylated-GD3 [Golgi apparatus] | several | - | - | - Closed in the default model.
MAR08232 | 9-O-acetylated-GT3 [cytosol] → 9-O-acetylated-GT3 [Golgi apparatus] | several | - | - | - Closed in the default model.
MAR08241 | SM pool [cytosol] → SM pool [Golgi apparatus] | several | - | - | - Closed in the default model.
MAR12084: Vesicle Transport of Sphingomyelin from Golgi to Extracellular | SM pool [Golgi apparatus] → SM pool [extracellular] | several | - | - | - Closed in the default model.
MAR12085: Endocytosis of Sphingomyelin | ATP [lysosome] + H2O [lysosome] + SM pool [extracellular] → ADP [lysosome] + H+ [lysosome] + Pi [lysosome] + SM pool [lysosome] | several | - | - | - Closed in the default model.
MAR08252 | galgalgalthcrm heparan sulfate [cytosol] → galgalgalthcrm heparan sulfate [Golgi apparatus] | several | - | - | - Closed in the default model.
MAR08265 | fucacgalfucgalacglcgalgluside heparan sulfate [cytosol] → fucacgalfucgalacglcgalgluside heparan sulfate [Golgi apparatus] | several | - | - | - Closed in the default model.
MAR08269 | fucgalfucgalacglcgalgluside heparan sulfate [cytosol] → fucgalfucgalacglcgalgluside heparan sulfate [Golgi apparatus] | several | - | - | - Closed in the default model.
MAR08272 | glycolipid [cytosol] → glycolipid [Golgi apparatus] | several | - | - | - Closed in the default model.
MAR08282 | galfuc12gal14acglcgalgluside heparan sulfate [cytosol] → galfuc12gal14acglcgalgluside heparan sulfate [Golgi apparatus] | several | - | - | - Closed in the default model.
MAR08289 | type III A glycolipid [cytosol] → type III A glycolipid [Golgi apparatus] | several | - | - | - Closed in the default model.
MAR08296 | type IIIAb [cytosol] → type IIIAb [Golgi apparatus] | several | - | - | - Closed in the default model.
MAR08299 | galfucgalacglcgal14acglcgalgluside heparan sulfate [cytosol] → galfucgalacglcgal14acglcgalgluside heparan sulfate [Golgi apparatus] | several | - | - | - Closed in the default model.
MAR01340: Blood Group Intracellular Transport | galfucgalacglcgal14acglcgalgluside heparan sulfate [Golgi apparatus] → G00083 [cytosol] | several | 3.2.1.23 | - | - Closed in the default model.
MAR09646 | G00083 [cytosol] → G00083 [extracellular] | several | - | - | - Closed in the default model.
MAR08303 | galgalfucfucgalacglcgalacglcgal14acglcgalgluside heparan sulfate [cytosol] → galgalfucfucgalacglcgalacglcgal14acglcgalgluside heparan sulfate [Golgi apparatus] | several | - | - | - Closed in the default model.
MAR08310 | fucfucfucgalacglc13galacglcgal14acglcgalgluside heparan sulfate [cytosol] ⇌ fucfucfucgalacglc13galacglcgal14acglcgalgluside heparan sulfate [Golgi apparatus] | several | - | - | -
MAR08312 | fucfuc132galacglcgal14acglcgalgluside heparan sulfate [cytosol] → fucfuc132galacglcgal14acglcgalgluside heparan sulfate [Golgi apparatus] | several | - | - | - Closed in the default model.
MAR08314 | fucfucfucgalacglcgal14acglcgalgluside heparan sulfate [cytosol] → fucfucfucgalacglcgal14acglcgalgluside heparan sulfate [Golgi apparatus] | several | - | - | - Closed in the default model.
MAR08320 | IV3Neu5Ac,III4Fuc-Lc4Cer [cytosol] → IV3Neu5Ac,III4Fuc-Lc4Cer [Golgi apparatus] | several | - | - | - Closed in the default model.
MAR08323 | lacto-N-fucopentaosyl-III-ceramide [cytosol] → lacto-N-fucopentaosyl-III-ceramide [Golgi apparatus] | several | - | - | - Closed in the default model.
MAR08328 | 3,8-LD1 [cytosol] → 3,8-LD1 [Golgi apparatus] | several | - | - | - Closed in the default model.
MAR08335 | III3Fuc-nLc6Cer [cytosol] → III3Fuc-nLc6Cer [Golgi apparatus] | several | - | - | - Closed in the default model.
MAR08338 | VI3NeuAc-nLc6Cer [cytosol] → VI3NeuAc-nLc6Cer [Golgi apparatus] | several | - | - | - Closed in the default model.
MAR08793 | PAP [Golgi apparatus] → PAP [cytosol] | several | - | - | -
MAR08834 | Pi [Golgi apparatus] → Pi [cytosol] | several | - | - | -
MAR08874 | IV3NeuAc,III3Fuc-nLc4Cer [cytosol] → IV3NeuAc,III3Fuc-nLc4Cer [Golgi apparatus] | several | - | - | - Closed in the default model.
MAR08880 | GD1beta [cytosol] → GD1beta [Golgi apparatus] | several | - | - | - Closed in the default model.
MAR08882 | GD1c [cytosol] ⇌ GD1c [Golgi apparatus] | several | - | - | -
MAR08895 | GP1calpha [cytosol] ⇌ GP1calpha [Golgi apparatus] | several | - | - | -
MAR08897 | GP1c [cytosol] → GP1c [Golgi apparatus] | several | - | - | - Closed in the default model.
MAR08900 | GQ1balpha [cytosol] ⇌ GQ1balpha [Golgi apparatus] | several | - | - | -
MAR08902 | GQ1b [cytosol] → GQ1b [Golgi apparatus] | several | - | - | - Closed in the default model.
MAR08904 | GT1a [cytosol] → GT1a [Golgi apparatus] | several | - | - | - Closed in the default model.
MAR08920 | mannose [Golgi apparatus] → mannose [cytosol] | several | - | - | -
MAR09665 | AMP [Golgi apparatus] → AMP [cytosol] | several | - | - | - Closed in the default model.
MAR09666 | phosphatidate-LD-PC pool [Golgi apparatus] → phosphatidate-LD-PC pool [cytosol] | several | - | - | - Closed in the default model.
MAR10052: phosphatidate-LD-PC pool transport(Cytosol to Mitochondria) | phosphatidate-LD-PC pool [cytosol] → phosphatidate-LD-PC pool [mitochondria] | several | - | - | - Closed in the default model.
MAR09667 | n5m2masn [Golgi apparatus] ⇌ n5m2masn [cytosol] | several | - | - | -
MAR09648 | n5m2masn [cytosol] ⇌ n5m2masn [extracellular] | several | - | - | -
MAR09668 | glcnac-alpha-1,4-core 2 [Golgi apparatus] → glcnac-alpha-1,4-core 2 [cytosol] | several | - | - | - Closed in the default model.
MAR09655 | glcnac-alpha-1,4-core 2 [cytosol] → glcnac-alpha-1,4-core 2 [extracellular] | several | - | - | - Closed in the default model.